SRR9221950.asm1 (Gibbons-Lab/2021_microbiome_course_data): Fatty acid activation
Organism: an organism or community that the file does not name
5 reactions and 1 gene.
The model file names no subsystems; reactions are grouped by the subsystem or pathway that their identifiers have in BiGG, VMH, KEGG or MetaCyc, so a group may be only a fragment of its pathway.

reaction | equation | compartment | EC | gene rule | PMID
Fatty acid  CoA ligase  hexadecanoate | ATP + CoA + Hexadecanoate (n-C16:0) -> AMP + Palmitoyl-CoA (n-C16:0CoA) + Diphosphate | cytosol | 6.2.1.3 | k79_64_63 | -
Fatty acid  CoA ligase  hexadecenoate | ATP + CoA + Hexadecenoate (n-C16:1) -> AMP + Hexadecenoyl-CoA (n-C16:1CoA) + Diphosphate | cytosol | - | k79_64_63 | -
Fatty acid  CoA ligase  octadecanoate | ATP + CoA + Octadecanoate (n-C18:0) -> AMP + Diphosphate + Stearoyl-CoA (n-C18:0CoA) | cytosol | 6.2.1.3 | k79_64_63 | -
Fatty acid  CoA ligase  octadecenoate | ATP + CoA + Octadecenoate (n-C18:1) -> AMP + Octadecenoyl-CoA (n-C18:1CoA) + Diphosphate | cytosol | - | k79_64_63 | -
Fatty-acid--CoA ligase (octanoate) | ATP + CoA + Octanoate (n-C8:0) -> AMP + Octanoyl-CoA (n-C8:0CoA) + Diphosphate | cytosol | 6.2.1.3 | k79_64_63 | -